Organism: Bacteroides xylanisolvens XB1A
Category: Metabolite Pathway / Metabolic
Propagated by homology from SMP0653536

## Description
The metabolism of 1-Acyl-sn-glycero-3-phosphoethanolamine compounds represents a tightly coordinated sequence of biosynthetic and degradative processes that connect lipid metabolism with central carbon pathways such as glycolysis. The pathway typically begins with the formation of glycerol 3-phosphate, generated through the NADPH-dependent reduction of dihydroxyacetone phosphate (DHAP) by glycerol-3-phosphate dehydrogenase, linking the lipid pathway to glycolytic intermediates. This glycerol 3-phosphate then serves as a foundational scaffold for phospholipid biosynthesis. In the first acylation step, glycerol-3-phosphate acyltransferase transfers an acyl group from a corresponding acyl-CoA (such as lauroyl-, myristoyl-, or palmitoyl-CoA) to the sn-1 position, producing a lysophosphatidic acid (LysoPA) species. A second acyl chain, typically unsaturated, is added at the sn-2 position by 1-acylglycerol-3-phosphate O-acyltransferase, forming a fully acylated phosphatidic acid (PA). This PA is then activated by CDP-diglyceride synthetase using cytidine triphosphate (CTP) to yield CDP-diacylglycerol (CDP-DG), a key intermediate in the biosynthesis of phospholipids. Through the action of phosphatidylserine synthase, L-serine is incorporated to form phosphatidylserine (PS), which is subsequently decarboxylated by phosphatidylserine decarboxylase to produce phosphatidylethanolamine (PE). This PE can then undergo N-acylation of its ethanolamine headgroup, catalyzed by phospholipase A1, which transfers an additional acyl group (often saturated) from an acyl-CoA to form 1-Acyl-sn-glycero-3-phosphoethanolamine (N-acyl-PE). At this point, the N-acyl-PE molecule may function as a membrane-associated signaling or structural lipid. However, it can also be routed back into central metabolism. Glycerophosphoryl diester phosphodiesterase hydrolyzes the compound to yield 1-acyl-sn-glycerol 3-phosphate, ethanolamine, and a proton. The liberated ethanolamine is further catabolized by ethanolamine ammonia-lyase, which converts it into acetaldehyde and ammonia. Acetaldehyde is then oxidized by acetaldehyde dehydrogenase in the presence of NAD⁺ and Coenzyme A to form acetyl-CoA, a core metabolic intermediate that feeds directly into the TCA cycle or glycolysis via the acetyl-CoA.

Pathway: 2-Acyl-sn-glycero-3-phosphoglycerol (N-C16:0) metabolism (SMP0679321)